# Sulfur metabolism - Yersinia enterocolitica subsp. palearctica Y11 (serotype:0:3)
KEGG pathway yey00920
Organism: Yersinia enterocolitica subsp. palearctica Y11 (serotype:0:3) (Prokaryotes > Bacteria > Enterobacteria > Yersinia)
The steps and any description are KEGG's general ones. This genome's genes are matched to them by orthology.
Class: Metabolism > Energy metabolism

Sulfur is an essential element for life and the metabolism of organic sulfur compounds plays an important role in the global sulfur cycle. Sulfur occurs in various oxidation states ranging from +6 in sulfate to -2 in sulfide (H2S). Sulfate reduction can occur in both an energy consuming assimilatory pathway and an energy producing dissimilatory pathway. The assimilatory pathway, which is found in a wide range of organisms, produces reduced sulfur compounds for the biosynthesis of S-containing amino acids and does not lead to direct excretion of sulfide. In the dissimilatory pathway, which is restricted to obligatory anaerobic bacterial and archaeal lineages, sulfate (or sulfur) is the terminal electron acceptor of the respiratory chain producing large quantities of inorganic sulfide. Both pathways start from the activation of sulfate by reaction with ATP to form adenylyl sulfate (APS). In the assimilatory pathway APS is converted to 3'-phosphoadenylyl sulfate (PAPS) and then reduced to sulfite, and sulfite is further reduced to sulfide by the assimilatory sulfite reductase. In the dissimilatory pathway APS is directly reduced to sulfite, and sulfite is further reduced to sulfide by the dissimilatory sulfite reductase. The capacity for oxidation of sulfur is quite widespread among bacteria and archaea, comprising phototrophs and chemolithoautotrophs. The SOX (sulfur-oxidation) system is a well-known sulfur oxidation pathway and is found in both photosynthetic and non-photosynthetic sulfur-oxidizing bacteria. Green sulfur bacteria and purple sulfur bacteria carry out anoxygenic photosynthesis with reduced sulfur compounds such as sulfide and elemental sulfur, as well as thiosulfate (in some species with the SOX system), as the electron donor for photoautotrophic growth. In some chemolithoautotrophic sulfur oxidizers (such as Thiobacillus denitrificans), it has been suggested that dissimilatory sulfur reduction enzymes operate in the reverse direction, forming a sulfur oxidation pathway from sulfite to APS and then to sulfate.

Assimilatory sulfate reduction, sulfate => H2S (module M00176, complete in this genome):
Step 1: Sulfate <=> Adenylyl sulfate. ATP + Sulfate <=> Diphosphate + Adenylyl sulfate (R00529, EC 2.7.7.4). Catalysed by sulfate adenylyltransferase subunit 1: Y11_22841; sulfate adenylyltransferase subunit 2: Y11_22851.
Step 2: Adenylyl sulfate => 3'-Phosphoadenylyl sulfate. ATP + Adenylyl sulfate <=> ADP + 3'-Phosphoadenylyl sulfate (R00509, EC 2.7.1.25). Catalysed by adenylylsulfate kinase: Y11_22831.
Step 3: 3'-Phosphoadenylyl sulfate => Sulfite. Thioredoxin + 3'-Phosphoadenylyl sulfate <=> Thioredoxin disulfide + Sulfite + Adenosine 3',5'-bisphosphate (R02021, EC 1.8.4.8). Catalysed by phosphoadenosine phosphosulfate reductase: Y11_22901.
Step 4: Sulfite <=> Hydrogen sulfide. Hydrogen sulfide + 3 NADP+ + 3 H2O <=> Sulfite + 3 NADPH + 3 H+ (R00858, EC 1.8.1.2). Catalysed by sulfite reductase (NADPH) flavoprotein alpha-component: Y11_22921; sulfite reductase (NADPH) hemoprotein beta-component: Y11_22911.

Cysteine biosynthesis, serine => cysteine (module M00021, complete in this genome):
Step 1: L-Serine => O-Acetyl-L-serine. L-Serine + Acetyl-CoA <=> O-Acetyl-L-serine + CoA (R00586, EC 2.3.1.30). Catalysed by serine O-acetyltransferase: Y11_28761.
Step 2: O-Acetyl-L-serine + Hydrogen sulfide => L-Cysteine. O-Acetyl-L-serine + Hydrogen sulfide <=> L-Cysteine + Acetate (R00897, EC 2.5.1.47). Catalysed by cysteine synthase: Y11_00751, Y11_20431.

Further reactions:
- 3'-Phosphoadenylyl sulfate => Adenylyl sulfate. 3'-Phosphoadenylyl sulfate + H2O <=> Adenylyl sulfate + Orthophosphate (R00508, EC 3.1.3.7). Catalysed by 3'(2'), 5'-bisphosphate nucleotidase: Y11_36361.
- O-Succinyl-L-homoserine + Hydrogen sulfide => Succinate + L-Homocysteine. O-Succinyl-L-homoserine + Hydrogen sulfide <=> L-Homocysteine + Succinate (R01288, EC 2.5.1.48). Catalysed by cystathionine gamma-synthase: Y11_28151.
- Dimethyl sulfoxide => Dimethyl sulfide. Dimethyl sulfide + Menaquinone + H2O <=> Dimethyl sulfoxide + Menaquinol (R09501, EC 1.8.5.3). Catalysed by anaerobic dimethyl sulfoxide reductase subunit A: Y11_22261; anaerobic dimethyl sulfoxide reductase subunit B: Y11_22251; anaerobic dimethyl sulfoxide reductase subunit C: Y11_22241.
- Thiosulfate => Sulfite. Thiosulfate + Cyanide ion <=> Sulfite + Thiocyanate (R01931, EC 2.8.1.1). Catalysed by thiosulfate/3-mercaptopyruvate sulfurtransferase: Y11_17781; thiosulfate sulfurtransferase: Y11_31931.
- Tetrathionate => Thiosulfate. Tetrathionate + 2 e- <=> 2 Thiosulfate (R10150). Catalysed by tetrathionate reductase subunit A: Y11_05091; tetrathionate reductase subunit B: Y11_05071; tetrathionate reductase subunit C: Y11_05081.
- L-Homoserine => O-Succinyl-L-homoserine. Succinyl-CoA + L-Homoserine <=> CoA + O-Succinyl-L-homoserine (R01777, EC 2.3.1.46). Catalysed by homoserine O-succinyltransferase/O-acetyltransferase: Y11_27861.
- Taurine => Sulfite. Taurine + 2-Oxoglutarate + Oxygen <=> Sulfite + Aminoacetaldehyde + Succinate + CO2 (R05320, EC 1.14.11.17). Catalysed by taurine dioxygenase: Y11_32671.

Other genes on the map:
- Y11_00611: sulfate and thiosulfate binding protein CysP [K02048]
- Y11_28381: sulfate-binding protein Sbp [K23163]
- Y11_00621: sulfate transport system permease protein CysT [K02046]
- Y11_00631: sulfate transport system permease protein CysW [K02047]
- Y11_00641: sulfate and thiosulfate import ATP-binding protein CysA [K02045; EC 7.3.2.3]
- Y11_32641: taurine-binding periplasmic protein TauA [K15551]
- Y11_32661: taurine transport system permease protein TauC [K15552]
- Y11_32651: taurine transport ATP-binding protein TauB [K10831; EC 7.6.2.7]

Compounds on the reference map, across all species:
Acetate; Succinate; 3'-Phosphoadenylyl sulfate; Adenosine 3',5'-bisphosphate; Sulfate; L-Serine; Acetaldehyde; Sulfur; Sulfite; L-Cysteine; L-Homocysteine; Adenylyl sulfate; Taurine; L-Homoserine; Hydrogen sulfide; Thiosulfate; Methanethiol; Dimethyl sulfide; O-Acetyl-L-serine; O-Succinyl-L-homoserine; Trithionate; Tetrathionate; 2-(Methylthio)ethanesulfonate; S,S-Dimethyl-beta-propiothetin; 3-(Methylthio)propanoate; Dimethyl sulfone; Dimethyl sulfoxide; Methanesulfonic acid; Alkanesulfonate; S-Sulfanylglutathione; Polysulfide; 3-(Methylthio)propanoyl-CoA; 3-(Methylthio)acryloyl-CoA; Protein-trisulfide

Modules complete in this genome:
- Cysteine biosynthesis, serine => cysteine (M00021)
- Assimilatory sulfate reduction, sulfate => H2S (M00176)

Related pathways:
- Glycine, serine and threonine metabolism; Cysteine and methionine metabolism; Methane metabolism; Other carbon fixation pathways
